# Aminoacyl-tRNA biosynthesis - Bacillus sp. FCW2
KEGG pathway bafc00970
Organism: Bacillus sp. FCW2 (Prokaryotes > Bacteria > Bacilli > Bacillus)
Derived from the reference map by orthology, which does not show that the pathway is active here.
Only part of this genome's gene assignments is listed here.
Class: Genetic Information Processing > Translation

[Reactions]
L-Tyrosine => L-Tyrosyl-tRNA(Tyr). ATP + L-Tyrosine + tRNA(Tyr) <=> AMP + Diphosphate + L-Tyrosyl-tRNA(Tyr) (R02918, EC 6.1.1.1). Catalysed by tyrosyl-tRNA synthetase: tyrS (K3G25_03985), tyrS (K3G25_11645).
L-Alanine => L-Alanyl-tRNA. ATP + L-Alanine + tRNA(Ala) <=> AMP + Diphosphate + L-Alanyl-tRNA (R03038, EC 6.1.1.7). Catalysed by alanyl-tRNA synthetase: alaS (K3G25_05165).
L-Arginine => L-Arginyl-tRNA(Arg). ATP + L-Arginine + tRNA(Arg) <=> AMP + Diphosphate + L-Arginyl-tRNA(Arg) (R03646, EC 6.1.1.19). Catalysed by arginyl-tRNA synthetase: argS (K3G25_12890).
L-Asparagine => L-Asparaginyl-tRNA(Asn). ATP + L-Asparagine + tRNA(Asn) <=> AMP + Diphosphate + L-Asparaginyl-tRNA(Asn) (R03648, EC 6.1.1.22). Catalysed by asparaginyl-tRNA synthetase: asnS (K3G25_07220).
L-Asparaginyl-tRNA(Asn) => L-Aspartyl-tRNA(Asn). L-Asparaginyl-tRNA(Asn) + L-Glutamate + Orthophosphate + ADP <=> L-Aspartyl-tRNA(Asn) + L-Glutamine + ATP + H2O (R04212, EC 6.3.5.6). Catalysed by aspartyl-tRNA(Asn)/glutamyl-tRNA(Gln) amidotransferase subunit A: gatA (K3G25_15975); aspartyl-tRNA(Asn)/glutamyl-tRNA(Gln) amidotransferase subunit B: gatB (K3G25_15980); aspartyl-tRNA(Asn)/glutamyl-tRNA(Gln) amidotransferase subunit C: gatC (K3G25_15970).
L-Cysteine => L-Cysteinyl-tRNA(Cys). ATP + L-Cysteine + tRNA(Cys) <=> AMP + Diphosphate + L-Cysteinyl-tRNA(Cys) (R03650, EC 6.1.1.16). Catalysed by cysteinyl-tRNA synthetase: cysS (K3G25_19285).
L-Glutamate => L-Glutamyl-tRNA(Gln). ATP + L-Glutamate + tRNA(Gln) <=> AMP + Diphosphate + L-Glutamyl-tRNA(Gln) (R03651, EC 6.1.1.24). Catalysed by nondiscriminating glutamyl-tRNA synthetase: gltX (K3G25_19295).
Glutaminyl-tRNA => L-Glutamyl-tRNA(Gln). Glutaminyl-tRNA + L-Glutamate + Orthophosphate + ADP <=> L-Glutamyl-tRNA(Gln) + L-Glutamine + ATP + H2O (R03905, EC 6.3.5.7). Catalysed by aspartyl-tRNA(Asn)/glutamyl-tRNA(Gln) amidotransferase subunit A: gatA; aspartyl-tRNA(Asn)/glutamyl-tRNA(Gln) amidotransferase subunit B: gatB; aspartyl-tRNA(Asn)/glutamyl-tRNA(Gln) amidotransferase subunit C: gatC.
Glycine => Glycyl-tRNA(Gly). ATP + Glycine + tRNA(Gly) <=> AMP + Diphosphate + Glycyl-tRNA(Gly) (R03654, EC 6.1.1.14). Catalysed by glycyl-tRNA synthetase alpha chain: glyQ (K3G25_05685); glycyl-tRNA synthetase beta chain: glyS (K3G25_05690).
L-Histidine => L-Histidyl-tRNA(His). ATP + L-Histidine + tRNA(His) <=> AMP + Diphosphate + L-Histidyl-tRNA(His) (R03655, EC 6.1.1.21). Catalysed by histidyl-tRNA synthetase: hisS (K3G25_05075).
L-Isoleucine => L-Isoleucyl-tRNA(Ile). ATP + L-Isoleucine + tRNA(Ile) <=> AMP + Diphosphate + L-Isoleucyl-tRNA(Ile) (R03656, EC 6.1.1.5). Catalysed by isoleucyl-tRNA synthetase: ileS (K3G25_10115).
L-Leucine => L-Leucyl-tRNA. ATP + L-Leucine + tRNA(Leu) <=> AMP + Diphosphate + L-Leucyl-tRNA (R03657, EC 6.1.1.4). Catalysed by leucyl-tRNA synthetase: leuS (K3G25_03755).
L-Lysine => L-Lysyl-tRNA. ATP + L-Lysine + tRNA(Lys) <=> AMP + Diphosphate + L-Lysyl-tRNA (R03658, EC 6.1.1.6). Catalysed by lysyl-tRNA synthetase, class II: lysS (K3G25_19940).
L-Methionine => L-Methionyl-tRNA. ATP + L-Methionine + tRNA(Met) <=> AMP + Diphosphate + L-Methionyl-tRNA (R03659, EC 6.1.1.10). Catalysed by methionyl-tRNA synthetase: metG (K3G25_19710).
L-Methionyl-tRNA + 10-Formyltetrahydrofolate <=> Tetrahydrofolate + N-Formylmethionyl-tRNA (R03940, EC 2.1.2.9). Catalysed by methionyl-tRNA formyltransferase: fmt (K3G25_09960).
L-Phenylalanine => L-Phenylalanyl-tRNA(Phe). ATP + L-Phenylalanine + tRNA(Phe) <=> AMP + Diphosphate + L-Phenylalanyl-tRNA(Phe) (R03660, EC 6.1.1.20). Catalysed by phenylalanyl-tRNA synthetase alpha chain: pheS (K3G25_04530); phenylalanyl-tRNA synthetase beta chain: pheT (K3G25_04535).
L-Proline => L-Prolyl-tRNA(Pro). ATP + L-Proline + tRNA(Pro) <=> AMP + Diphosphate + L-Prolyl-tRNA(Pro) (R03661, EC 6.1.1.15). Catalysed by prolyl-tRNA synthetase: proS (K3G25_09535).
L-Serine => L-Seryl-tRNA(Ser). ATP + L-Serine + tRNA(Ser) <=> AMP + Diphosphate + L-Seryl-tRNA(Ser) (R03662, EC 6.1.1.11). Catalysed by seryl-tRNA synthetase: serS (K3G25_20410).
L-Threonine => L-Threonyl-tRNA(Thr). ATP + L-Threonine + tRNA(Thr) <=> AMP + Diphosphate + L-Threonyl-tRNA(Thr) (R03663, EC 6.1.1.3). Catalysed by threonyl-tRNA synthetase: thrS (K3G25_04390).
L-Tryptophan => L-Tryptophanyl-tRNA(Trp). ATP + L-Tryptophan + tRNA(Trp) <=> AMP + Diphosphate + L-Tryptophanyl-tRNA(Trp) (R03664, EC 6.1.1.2). Catalysed by tryptophanyl-tRNA synthetase: trpS (K3G25_01300).
L-Aspartate => L-Aspartyl-tRNA(Asp). tRNA(Asp) + L-Aspartate + ATP <=> L-Aspartyl-tRNA(Asp) + Diphosphate + AMP (R05577, EC 6.1.1.12). Catalysed by aspartyl-tRNA synthetase: aspS (K3G25_05080).
L-Glutamate => L-Glutamyl-tRNA(Glu). tRNA(Glu) + L-Glutamate + ATP <=> L-Glutamyl-tRNA(Glu) + Diphosphate + AMP (R05578, EC 6.1.1.24). Catalysed by nondiscriminating glutamyl-tRNA synthetase: gltX.
L-Serine => L-Seryl-tRNA(Sec). ATP + L-Serine + tRNA(Sec) <=> AMP + Diphosphate + L-Seryl-tRNA(Sec) (R08218, EC 6.1.1.11). Catalysed by seryl-tRNA synthetase: serS.

[Other genes on the map]
K3G25_20690: tRNA-Glu [K14224]
K3G25_14805: tRNA-Tyr [K14236]
